One subsystem of SRR9221913.asm1 (Gibbons-Lab/2021_microbiome_course_data), a genome-scale metabolic model of an organism or community that the file does not name: 16 reactions and 5 genes.
The model file names no subsystems; reactions are grouped by the subsystem or pathway that their identifiers have in BiGG, VMH, KEGG or MetaCyc, so a group may be only a fragment of its pathway.

1. Ampicilin  transport out via proton antiport TtgABC system  cytoplasmexternal
   Ampicillin [cytosol] + H+ [periplasm] → Ampicillin [extracellular space] + H+ [cytosol]
   Genes: (k141_0_120 and k141_0_121) or (k141_15_43 and k141_15_44)

2. Ampicilin  transport out via proton antiport TtgABC system  periplasmexternal
   Ampicillin [periplasm] + H+ [periplasm] → Ampicillin [extracellular space] + H+ [cytosol]
   Genes: (k141_0_120 and k141_0_121) or (k141_15_43 and k141_15_44)

3. Chloramphenicol extrusion
   Chloramphenicol [cytosol] + H+ [periplasm] → Chloramphenicol [extracellular space] + H+ [cytosol]
   Genes: (k141_0_120 and k141_0_121) or (k141_15_43 and k141_15_44)

4. Chloramphenicol extrusion via ABC system
   ATP [cytosol] + Chloramphenicol [cytosol] + H2O [cytosol] → ADP [cytosol] + Chloramphenicol [extracellular space] + H+ [cytosol] + Phosphate [cytosol]
   Genes: k141_39_51

5. Formaldehyde extrusion pump
   Formaldehyde [cytosol] + H+ [periplasm] → Formaldehyde [extracellular space] + H+ [cytosol]
   Genes: k141_0_120 and k141_0_121

6. Indole 3 acetic acid export  periplasm
   H+ [periplasm] + Indole 3 acetate [cytosol] → H+ [cytosol] + Indole 3 acetate [periplasm]

7. Indole transport out via proton antiport  cytosolexternal
   H+ [periplasm] + Indole [cytosol] → H+ [cytosol] + Indole [extracellular space]
   Genes: (k141_0_120 and k141_0_121) or (k141_15_43 and k141_15_44)

8. Indole transport out via proton antiport  periplasmexternal
   H+ [periplasm] + Indole [periplasm] → H+ [cytosol] + Indole [extracellular space]
   Genes: (k141_0_120 and k141_0_121) or (k141_15_43 and k141_15_44)

9. M xylene  transport out via proton antiport  cytosolexternal
   H+ [periplasm] + M-Xylene [cytosol] → H+ [cytosol] + M-Xylene [extracellular space]
   Genes: (k141_0_120 and k141_0_121) or (k141_15_43 and k141_15_44)

10. M xylene transport out via proton antiport  periplasmexternal
   H+ [periplasm] + M-Xylene [periplasm] → H+ [cytosol] + M-Xylene [extracellular space]
   Genes: (k141_0_120 and k141_0_121) or (k141_15_43 and k141_15_44)

11. Phenylethanol extrusiont via ABC system
   ATP [cytosol] + H2O [cytosol] + Phenylethyl alcohol [cytosol] → ADP [cytosol] + H+ [cytosol] + Phenylethyl alcohol [extracellular space] + Phosphate [cytosol]
   Genes: k141_39_51

12. P xylene  transport out via proton antiport  cytosolexternal
   H+ [periplasm] + P-methyltoluene [cytosol] → H+ [cytosol] + P-methyltoluene [extracellular space]
   Genes: (k141_0_120 and k141_0_121) or (k141_15_43 and k141_15_44)

13. P xylene transport out via proton antiport  periplasmexternal
   H+ [periplasm] + P-methyltoluene [periplasm] → H+ [cytosol] + P-methyltoluene [extracellular space]
   Genes: (k141_0_120 and k141_0_121) or (k141_15_43 and k141_15_44)

14. Toluene  transport out via proton antiport  cytosolexternal
   H+ [periplasm] + Toluene [cytosol] → H+ [cytosol] + Toluene [extracellular space]
   Genes: (k141_0_120 and k141_0_121) or (k141_15_43 and k141_15_44)

15. Toluene transport out via proton antiport  periplasmexternal
   H+ [periplasm] + Toluene [periplasm] → H+ [cytosol] + Toluene [extracellular space]
   Genes: (k141_0_120 and k141_0_121) or (k141_15_43 and k141_15_44)

16. Tetracycline transport via TtgABC  system
   H+ [periplasm] + Tetracycline [cytosol] → H+ [cytosol] + Tetracycline [extracellular space]
   Genes: (k141_0_120 and k141_0_121) or (k141_15_43 and k141_15_44)

Subsystem: Transport, solvent extrusion